One subsystem of KBase model GCF_000253275.1, a genome-scale metabolic model of Flavobacterium branchiophilum FL-15: 5 reactions and 6 genes.
The model file names no subsystems; reactions are grouped by the subsystem or pathway that their identifiers have in BiGG, VMH, KEGG or MetaCyc, so a group may be only a fragment of its pathway.

- 2 H+ [cytosol] + H2 [cytosol] + Ubiquinone-8 [cytosol] → 2 H+ [extracellular space] + Ubiquinol-8 [cytosol]. hydrogenase (ubiquinone-8: 2 protons) (EC 1.18.99.1), encoded by FBFL15_RS05750.
- FADH2 + Ubiquinone-8 → FAD + H+ + Ubiquinol-8 in the cytosol. succinate dehyrdogenase, encoded by FBFL15_RS00525 and FBFL15_RS00520.
- NADH + H+ + 2-Demethylmenaquinone 8 → NAD + 2-Demethylmenaquinol 8 in the cytosol. quinone reductase (EC 1.6.5.2, 1.6.5.3), encoded by FBFL15_RS13145.
- NADH + H+ + Menaquinone 8 → NAD + Menaquinol 8 in the cytosol. NADH dehydrogenase (menaquinone-8 & 0 protons) (EC 1.6.5.3), encoded by FBFL15_RS13145.
- 0.5 O2 [cytosol] + 2 H+ [cytosol] + Menaquinol 8 [cytosol] → H2O [cytosol] + 2 H+ [extracellular space] + Menaquinone 8 [cytosol]. cytochrome oxidase bd (menaquinol-8: 2 protons), encoded by FBFL15_RS05750 or FBFL15_RS05755 or FBFL15_RS00515.

Genes: FBFL15_RS05750, FBFL15_RS00525, FBFL15_RS00520, FBFL15_RS13145, FBFL15_RS05755, FBFL15_RS00515

Subsystem: Oxidative Phosphorylation